acetateanerobicNO3 (SBRG/MetPath): Alanine and Aspartate Metabolism
Organism: Escherichia coli str. K-12 substr. MG1655
9 reactions and 12 genes.

- L-Alanine <=> D-Alanine in the cytosol. Alanine racemase (EC 5.1.1.1), encoded by dadX or alr.
- D-Alanine + Flavin adenine dinucleotide oxidized + H2O => Flavin adenine dinucleotide reduced + Ammonium + Pyruvate in the cytosol. D-Amino acid dehydrogenase (EC 1.4.99.1), encoded by dadA.
- 2-Oxoglutarate + L-Alanine <=> L-Glutamate + Pyruvate in the cytosol. L-alanine transaminase (EC 2.6.1.2), encoded by alaA or alaC.
- 2-Oxoglutarate + L-Aspartate <=> L-Glutamate + Oxaloacetate in the cytosol. Aspartate transaminase (EC 2.6.1.1), encoded by aspC.
- L-Asparagine + H2O => L-Aspartate + Ammonium in the periplasm. L-asparaginase (EC 3.5.1.1, 3.5.1.38, 3.5.5.4), encoded by ansB.
- L-Asparagine + H2O => L-Aspartate + Ammonium in the cytosol. L-asparaginase (EC 3.5.1.1, 3.5.1.38, 3.5.5.4), encoded by ansA or iaaA.
- L-Aspartate + ATP + L-Glutamine + H2O => AMP + L-Asparagine + L-Glutamate + H+ + Diphosphate in the cytosol. Asparagine synthase (glutamine-hydrolysing) (EC 6.3.5.4), encoded by asnB.
- L-Aspartate + ATP + Ammonium => AMP + L-Asparagine + H+ + Diphosphate in the cytosol. Asparagine synthetase (EC 6.3.1.1, 6.3.5.4), encoded by asnA.
- L-Aspartate => Fumarate + Ammonium in the cytosol. L-aspartase (EC 4.3.1.1), encoded by aspA.